One subsystem of BTH_with_gprs.xml~ (wbryant/incognito), a genome-scale metabolic model of Bacteroides thetaiotaomicron VPI-5482: 15 reactions and 44 genes.
The model file names no subsystems; reactions are grouped by the subsystem or pathway that their identifiers have in BiGG, VMH, KEGG or MetaCyc, so a group may be only a fragment of its pathway.

1. Beta-galactosidase, mucin-type O-glycans, extracellular
   H2O + F1alpha -> D-Galactose + Core 6  (extracellular)
   Genes: BT_4241 and BT_4246 and BT_4247

2. N-acetylglucosaminidase, mucin-type O-glycans, extracellular
   H2O + Core 6 -> N-Acetyl-D-glucosamine + Tn antigen  (extracellular)
   Genes: (BT_2825 or BT_1038 or BT_1044 or BT_1048 or BT_0865 or BT_1282 or BT_3753 or BT_4132 or BT_4406 or BT_3985 or BT_3987) and ((BT_1039 and BT_1040) or (BT_1042 and BT_1043) or (BT_1046 and BT_1047) or (BT_4134 and BT_4135) or (BT_4404 and BT_4405) or (BT_3983 and BT_3984) or (BT_0866 and BT_0867) or (BT_3751 and BT_3752) or (BT_1280 and BT_1281) or (BT_3958 and BT_3959) or (BT_4633 and BT_4634) or (BT_2818 and BT_2819) or (BT_2820 and BT_2821))

3. N-acetylgalactosaminidase, mucin-type O-glycans, extracellular
   H2O + Tn antigen -> N-Acetyl-D-galactosamine + protein-linked serine or threonine residue (O-glycosylation site)  (extracellular)
   Genes: BT_0065

4. Beta-galactosidase, mucin-type O-glycans, extracellular
   H2O + Core 8 -> D-Galactose + Tn antigen  (extracellular)
   Genes: BT_4241 and BT_4246 and BT_4247

5. N-acetylgalactosaminidase, mucin-type O-glycans, extracellular
   H2O + Core 5 -> N-Acetyl-D-galactosamine + Tn antigen  (extracellular)
   Genes: BT_0065

6. N-acetylgalactosaminidase, mucin-type O-glycans, extracellular
   H2O + Core 7 -> N-Acetyl-D-galactosamine + Tn antigen  (extracellular)
   Genes: BT_0065

7. N-acetylglucosaminidase, mucin-type O-glycans, extracellular
   H2O + GlcNAc-alpha-1,4-Core 2 -> N-Acetyl-D-glucosamine + Core 2  (extracellular)
   Genes: (BT_2825 or BT_1038 or BT_1044 or BT_1048 or BT_0865 or BT_1282 or BT_3753 or BT_4132 or BT_4406 or BT_3985 or BT_3987) and ((BT_1039 and BT_1040) or (BT_1042 and BT_1043) or (BT_1046 and BT_1047) or (BT_4134 and BT_4135) or (BT_4404 and BT_4405) or (BT_3983 and BT_3984) or (BT_0866 and BT_0867) or (BT_3751 and BT_3752) or (BT_1280 and BT_1281) or (BT_3958 and BT_3959) or (BT_4633 and BT_4634) or (BT_2818 and BT_2819) or (BT_2820 and BT_2821))

8. N-acetylglucosaminidase, mucin-type O-glycans, extracellular
   H2O + Core 2 -> N-Acetyl-D-glucosamine + T antigen (core 1)  (extracellular)
   Genes: (BT_2825 or BT_1038 or BT_1044 or BT_1048 or BT_0865 or BT_1282 or BT_3753 or BT_4132 or BT_4406 or BT_3985 or BT_3987) and ((BT_1039 and BT_1040) or (BT_1042 and BT_1043) or (BT_1046 and BT_1047) or (BT_4134 and BT_4135) or (BT_4404 and BT_4405) or (BT_3983 and BT_3984) or (BT_0866 and BT_0867) or (BT_3751 and BT_3752) or (BT_1280 and BT_1281) or (BT_3958 and BT_3959) or (BT_4633 and BT_4634) or (BT_2818 and BT_2819) or (BT_2820 and BT_2821))

9. Beta-galactosidase, mucin-type O-glycans, extracellular
   H2O + T antigen (core 1) -> D-Galactose + Tn antigen  (extracellular)
   Genes: BT_4241 and BT_4246 and BT_4247

10. N-acetylglucosaminidase, mucin-type O-glycans, extracellular
   H2O + GlcNAc-alpha-1,4-Core 1 -> N-Acetyl-D-glucosamine + T antigen (core 1)  (extracellular)
   Genes: (BT_2825 or BT_1038 or BT_1044 or BT_1048 or BT_0865 or BT_1282 or BT_3753 or BT_4132 or BT_4406 or BT_3985 or BT_3987) and ((BT_1039 and BT_1040) or (BT_1042 and BT_1043) or (BT_1046 and BT_1047) or (BT_4134 and BT_4135) or (BT_4404 and BT_4405) or (BT_3983 and BT_3984) or (BT_0866 and BT_0867) or (BT_3751 and BT_3752) or (BT_1280 and BT_1281) or (BT_3958 and BT_3959) or (BT_4633 and BT_4634) or (BT_2818 and BT_2819) or (BT_2820 and BT_2821))

11. N-acetylglucosaminidase, mucin-type O-glycans, extracellular
   H2O + Core 4 -> N-Acetyl-D-glucosamine + Core 3  (extracellular)
   Genes: (BT_2825 or BT_1038 or BT_1044 or BT_1048 or BT_0865 or BT_1282 or BT_3753 or BT_4132 or BT_4406 or BT_3985 or BT_3987) and ((BT_1039 and BT_1040) or (BT_1042 and BT_1043) or (BT_1046 and BT_1047) or (BT_4134 and BT_4135) or (BT_4404 and BT_4405) or (BT_3983 and BT_3984) or (BT_0866 and BT_0867) or (BT_3751 and BT_3752) or (BT_1280 and BT_1281) or (BT_3958 and BT_3959) or (BT_4633 and BT_4634) or (BT_2818 and BT_2819) or (BT_2820 and BT_2821))

12. N-acetylglucosaminidase, mucin-type O-glycans, extracellular
   H2O + Core 3 -> N-Acetyl-D-glucosamine + Tn antigen  (extracellular)
   Genes: (BT_2825 or BT_1038 or BT_1044 or BT_1048 or BT_0865 or BT_1282 or BT_3753 or BT_4132 or BT_4406 or BT_3985 or BT_3987) and ((BT_1039 and BT_1040) or (BT_1042 and BT_1043) or (BT_1046 and BT_1047) or (BT_4134 and BT_4135) or (BT_4404 and BT_4405) or (BT_3983 and BT_3984) or (BT_0866 and BT_0867) or (BT_3751 and BT_3752) or (BT_1280 and BT_1281) or (BT_3958 and BT_3959) or (BT_4633 and BT_4634) or (BT_2818 and BT_2819) or (BT_2820 and BT_2821))

13. Sialidase, mucin-type O-glycans, extracellular
   H2O + sialyl-Tn antigen -> N-Acetylneuraminate + Tn antigen  (extracellular)
   Genes: BT_0455 or BT_2194 or BT_2892

14. Sialidase, mucin-type O-glycans, extracellular
   H2O + disialyl-T antigen -> N-Acetylneuraminate + sialyl-T antigen  (extracellular)
   Genes: BT_0455 or BT_2194 or BT_2892

15. Sialidase, mucin-type O-glycans, extracellular
   H2O + sialyl-T antigen -> N-Acetylneuraminate + T antigen (core 1)  (extracellular)
   Genes: BT_0455 or BT_2194 or BT_2892

Subsystem: O-glycan degradation